Nitrogen cycle - Acinetobacter radioresistens
KEGG pathway arj01310
Organism: Acinetobacter radioresistens (Prokaryotes > Bacteria > other Gammaproteobacteria > Acinetobacter)
Projected from a reference pathway through KEGG orthologs, so not all of it need apply to this organism.
Only part of this genome's gene assignments is listed here.
Class: Pathway map

Reactions:
Nitrite => Ammonia. Ammonia + 3 NAD+ + 2 H2O <=> Nitrite + 3 NADH + 3 H+ (R00787, EC 1.7.1.15, 1.7.1.4). Catalysed by nitrite reductase (NADH) large subunit: DOM24_06880; nitrite reductase [NAD(P)H] large subunit: nirD (DOM24_06875).
